Oxidative phosphorylation in Acinetobacter baumannii strain 470.3356
Subsystem of iCN718 strain model 470.3356, a genome-scale metabolic model of Acinetobacter baumannii strain 470.3356. It holds 7 reactions and 30 genes.

1. NADH dehydrogenase (ubiquinone-8 ) (NADH5)
   H+ + NADH + Ubiquinone-8 -> NAD+ + Ubiquinol-8  (cytosol)
   Genes: (ABAYE3048 and ABAYE3049 and ABAYE3050 and ABAYE3051 and ABAYE3052 and ABAYE3053 and ABAYE3054 and ABAYE3055 and ABAYE3056 and ABAYE3057 and ABAYE3058 and ABAYE3059 and ABAYE3060) and (ABAYE0977 or ABAYE1736)

2. NADH dehydrogenase (menaquinone-8 & 0 protons) (NADH10)
   H+ + Menaquinone 8 + NADH -> Menaquinol 8 + NAD+  (cytosol)
   Genes: (ABAYE3048 and ABAYE3049 and ABAYE3050 and ABAYE3051 and ABAYE3052 and ABAYE3053 and ABAYE3054 and ABAYE3055 and ABAYE3056 and ABAYE3057 and ABAYE3058 and ABAYE3059 and ABAYE3060) and (ABAYE0977 or ABAYE1736)

3. NADH dehydrogenase (demethylmenaquinone-8 & 0 protons) (NADH9)
   2-Demethylmenaquinone 8 + H+ + NADH -> 2-Demethylmenaquinol 8 + NAD+  (cytosol)
   Genes: (ABAYE3048 and ABAYE3049 and ABAYE3050 and ABAYE3051 and ABAYE3052 and ABAYE3053 and ABAYE3054 and ABAYE3055 and ABAYE3056 and ABAYE3057 and ABAYE3058 and ABAYE3059 and ABAYE3060) and (ABAYE0977 or ABAYE1736)

4. Succinate dehyrdogenase (SUCD4)
   FADH2 + Ubiquinone-8 -> FAD + Ubiquinol-8  (cytosol)
   Genes: ABAYE0774 and ABAYE0775 and ABAYE0776 and sdhB [ABAYE0777]

5. Cytochrome oxidase bd (ubiquinol-8: 2 protons) (CYTBD)
   2 H+ [cytosol] + 0.5 O2 [cytosol] + Ubiquinol-8 [cytosol] -> H2O [cytosol] + 2 H+ [extracellular space] + Ubiquinone-8 [cytosol]
   Genes: ABAYE1385 and ABAYE1386 and ABAYE1387 and ABAYE1388 and ABAYE1389 and ((ABAYE1636 and ABAYE1637) or (ABAYE2219 and ABAYE2220))

6. Inorganic diphosphatase (PPA), EC 3.6.1.1
   H2O + Diphosphate -> H+ + 2 Phosphate  (cytosol)
   Genes: ABAYE3675

7. Polyphosphate kinase (PPK)
   ATP C10H12N5O13P3 + Phosphate <-> ADP C10H12N5O10P2 + Diphosphate  (cytosol)
   Genes: ABAYE2803